# Biosynthesis of secondary metabolites - Ehrlichia ruminantium Welgevonden (France)
KEGG pathway erw01110
Organism: Ehrlichia ruminantium Welgevonden (France) (Prokaryotes > Bacteria > Alphaproteobacteria > Ehrlichia)
Genes are placed on KEGG's reference pathway by orthology. The organism may not use every step.
Class: Pathway map

Riboflavin biosynthesis, plants and bacteria, GTP => riboflavin/FMN/FAD (module M00125, partly present):
(1) GTP <=> 2,5-Diamino-6-(5-phospho-D-ribosylamino)pyrimidin-4(3H)-one. GTP + 4 H2O <=> Formate + 2,5-Diamino-6-(5-phospho-D-ribosylamino)pyrimidin-4(3H)-one + 2 Orthophosphate (R00425, EC 3.5.4.25). Catalysed by GTP cyclohydrolase II: ribA (ERWE_CDS_00180).
(2) 2,5-Diamino-6-(5-phospho-D-ribosylamino)pyrimidin-4(3H)-one <=> 5-Amino-6-(5'-phosphoribosylamino)uracil. 2,5-Diamino-6-(5-phospho-D-ribosylamino)pyrimidin-4(3H)-one + H2O <=> 5-Amino-6-(5'-phosphoribosylamino)uracil + Ammonia (R03459, EC 3.5.4.26). Catalysed by diaminohydroxyphosphoribosylaminopyrimidine deaminase / 5-amino-6-(5-phosphoribosylamino)uracil reductase: ribD (ERWE_CDS_01110).
(3) 5-Amino-6-(5'-phosphoribosylamino)uracil <=> 5-Amino-6-(5'-phospho-D-ribitylamino)uracil. 5-Amino-6-(5'-phospho-D-ribitylamino)uracil + NADP+ <=> 5-Amino-6-(5'-phosphoribosylamino)uracil + NADPH + H+ (R03458, EC 1.1.1.193). Catalysed by diaminohydroxyphosphoribosylaminopyrimidine deaminase / 5-amino-6-(5-phosphoribosylamino)uracil reductase: ribD.
(4) 5-Amino-6-(5'-phospho-D-ribitylamino)uracil <=> 5-Amino-6-(1-D-ribitylamino)uracil. Reaction R07280. No gene is listed for this step.
(5) New starting compound: D-Ribulose 5-phosphate <=> L-3,4-Dihydroxybutan-2-one 4-phosphate. D-Ribulose 5-phosphate <=> L-3,4-Dihydroxybutan-2-one 4-phosphate + Formate (R07281, EC 4.1.99.12). Catalysed by 3,4-dihydroxy 2-butanone 4-phosphate synthase: ribB (ERWE_CDS_00750).
(6) 5-Amino-6-(1-D-ribitylamino)uracil + L-3,4-Dihydroxybutan-2-one 4-phosphate <=> 6,7-Dimethyl-8-(D-ribityl)lumazine. 5-Amino-6-(1-D-ribitylamino)uracil + L-3,4-Dihydroxybutan-2-one 4-phosphate <=> 6,7-Dimethyl-8-(D-ribityl)lumazine + 2 H2O + Orthophosphate (R04457, EC 2.5.1.78). Catalysed by 6,7-dimethyl-8-ribityllumazine synthase: ribH (ERWE_CDS_03180).
(7) 6,7-Dimethyl-8-(D-ribityl)lumazine <=> Riboflavin. 2 6,7-Dimethyl-8-(D-ribityl)lumazine <=> Riboflavin + 5-Amino-6-(1-D-ribitylamino)uracil (R00066, EC 2.5.1.9). Catalysed by riboflavin synthase: ribE (ERWE_CDS_07790).
(8) Riboflavin <=> FMN. ATP + Riboflavin <=> ADP + FMN (R00549, EC 2.7.1.26). Catalysed by riboflavin kinase / FMN adenylyltransferase: ribF (ERWE_CDS_08610).
(9) FMN <=> FAD. ATP + FMN <=> Diphosphate + FAD (R00161, EC 2.7.7.2). Catalysed by riboflavin kinase / FMN adenylyltransferase: ribF.

Lysine biosynthesis, DAP aminotransferase pathway, aspartate => lysine (module M00527, partly present):
(1) L-Aspartate <=> 4-Phospho-L-aspartate. ATP + L-Aspartate <=> ADP + 4-Phospho-L-aspartate (R00480, EC 2.7.2.4). Catalysed by aspartate kinase: lysC (ERWE_CDS_08160).
(2) 4-Phospho-L-aspartate <=> L-Aspartate 4-semialdehyde. L-Aspartate 4-semialdehyde + Orthophosphate + NADP+ <=> 4-Phospho-L-aspartate + NADPH + H+ (R02291, EC 1.2.1.11). Catalysed by aspartate-semialdehyde dehydrogenase: asd (ERWE_CDS_09510).
(3) L-Aspartate 4-semialdehyde <=> (2S,4S)-4-Hydroxy-2,3,4,5-tetrahydrodipicolinate. L-Aspartate 4-semialdehyde + Pyruvate <=> (2S,4S)-4-Hydroxy-2,3,4,5-tetrahydrodipicolinate + H2O (R10147, EC 4.3.3.7). Catalysed by 4-hydroxy-tetrahydrodipicolinate synthase: dapA (ERWE_CDS_02710).
(4) (2S,4S)-4-Hydroxy-2,3,4,5-tetrahydrodipicolinate <=> 2,3,4,5-Tetrahydrodipicolinate. 2,3,4,5-Tetrahydrodipicolinate + NAD+ + H2O <=> (2S,4S)-4-Hydroxy-2,3,4,5-tetrahydrodipicolinate + NADH + H+ (R04198, EC 1.17.1.8). Catalysed by 4-hydroxy-tetrahydrodipicolinate reductase: dapB (ERWE_CDS_06060). Alternatively: 2,3,4,5-Tetrahydrodipicolinate + NADP+ + H2O <=> (2S,4S)-4-Hydroxy-2,3,4,5-tetrahydrodipicolinate + NADPH + H+ (R04199, EC 1.17.1.8). Catalysed by 4-hydroxy-tetrahydrodipicolinate reductase: dapB.
(5) 2,3,4,5-Tetrahydrodipicolinate <=> LL-2,6-Diaminoheptanedioate. Reaction R07613. No gene is listed for this step.
(6) LL-2,6-Diaminoheptanedioate <=> meso-2,6-Diaminoheptanedioate (R02735, EC 5.1.1.7). Catalysed by diaminopimelate epimerase: dapF (ERWE_CDS_00210).
(7) meso-2,6-Diaminoheptanedioate <=> L-Lysine. meso-2,6-Diaminoheptanedioate <=> L-Lysine + CO2 (R00451, EC 4.1.1.20). Catalysed by diaminopimelate decarboxylase: lysA (ERWE_CDS_05600).

Heme biosynthesis, plants and bacteria, glutamate => heme (module M00121, partly present):
(1) L-Glutamate <=> L-Glutamyl-tRNA(Glu). tRNA(Glu) + L-Glutamate + ATP <=> L-Glutamyl-tRNA(Glu) + Diphosphate + AMP (R05578, EC 6.1.1.17). Catalysed by glutamyl-tRNA synthetase: gltX2 (ERWE_CDS_04490), gltX1 (ERWE_CDS_08020).
(2) L-Glutamyl-tRNA(Glu) <=> (S)-4-Amino-5-oxopentanoate. Reaction R04109. No gene is listed for this step.
(3) (S)-4-Amino-5-oxopentanoate <=> 5-Aminolevulinate. Reaction R02272. No gene is listed for this step.
(4) 5-Aminolevulinate <=> Porphobilinogen. 2 5-Aminolevulinate <=> Porphobilinogen + 2 H2O (R00036, EC 4.2.1.24). Catalysed by porphobilinogen synthase: hemB (ERWE_CDS_02770).
(5) Porphobilinogen <=> Hydroxymethylbilane. 4 Porphobilinogen + H2O <=> Hydroxymethylbilane + 4 Ammonia (R00084, EC 2.5.1.61). Catalysed by hydroxymethylbilane synthase: hemC (ERWE_CDS_03800).
(6) Hydroxymethylbilane <=> Uroporphyrinogen III. Hydroxymethylbilane <=> Uroporphyrinogen III + H2O (R03165, EC 4.2.1.75). Catalysed by uroporphyrinogen-III synthase: ERWE_CDS_05640.
(7) Uroporphyrinogen III <=> Coproporphyrinogen III. Uroporphyrinogen III <=> Coproporphyrinogen III + 4 CO2 (R03197, EC 4.1.1.37). Catalysed by uroporphyrinogen decarboxylase: hemE (ERWE_CDS_00050).
(8) Coproporphyrinogen III <=> Protoporphyrinogen IX. Coproporphyrinogen III + Oxygen <=> Protoporphyrinogen IX + 2 CO2 + 2 H2O (R03220, EC 1.3.3.3). Catalysed by coproporphyrinogen III oxidase: hemF (ERWE_CDS_04770).
(9) Protoporphyrinogen IX => Protoporphyrin. Protoporphyrinogen IX + 3 Acceptor <=> Protoporphyrin + 3 Reduced acceptor (R12605, EC 1.3.99.-). Catalysed by protoporphyrinogen IX oxidase: ERWE_CDS_00940.
(10) Protoporphyrin <=> Heme. Protoporphyrin + Fe2+ <=> Heme + 2 H+ (R00310, EC 4.98.1.1). Catalysed by protoporphyrin/coproporphyrin ferrochelatase: hemH (ERWE_CDS_06490).

C5 isoprenoid biosynthesis, non-mevalonate pathway (module M00096, partly present):
(1) D-Glyceraldehyde 3-phosphate + Pyruvate <=> 1-Deoxy-D-xylulose 5-phosphate. Reaction R05636. No gene is listed for this step.
(2) 1-Deoxy-D-xylulose 5-phosphate <=> 2-C-Methyl-D-erythritol 4-phosphate. 2-C-Methyl-D-erythritol 4-phosphate + NADP+ <=> 1-Deoxy-D-xylulose 5-phosphate + NADPH + H+ (R05688, EC 1.1.1.267). Catalysed by 1-deoxy-D-xylulose-5-phosphate reductoisomerase: dxr (ERWE_CDS_04970).
(3) 2-C-Methyl-D-erythritol 4-phosphate <=> 4-(Cytidine 5'-diphospho)-2-C-methyl-D-erythritol. 2-C-Methyl-D-erythritol 4-phosphate + CTP <=> 4-(Cytidine 5'-diphospho)-2-C-methyl-D-erythritol + Diphosphate (R05633, EC 2.7.7.60). Catalysed by 2-C-methyl-D-erythritol 4-phosphate cytidylyltransferase: ispD (ERWE_CDS_01000).
(4) 4-(Cytidine 5'-diphospho)-2-C-methyl-D-erythritol <=> 2-Phospho-4-(cytidine 5'-diphospho)-2-C-methyl-D-erythritol. 4-(Cytidine 5'-diphospho)-2-C-methyl-D-erythritol + ATP <=> 2-Phospho-4-(cytidine 5'-diphospho)-2-C-methyl-D-erythritol + ADP (R05634, EC 2.7.1.148). Catalysed by 4-diphosphocytidyl-2-C-methyl-D-erythritol kinase: ispE (ERWE_CDS_03410).
(5) 2-Phospho-4-(cytidine 5'-diphospho)-2-C-methyl-D-erythritol <=> 2-C-Methyl-D-erythritol 2,4-cyclodiphosphate. 2-Phospho-4-(cytidine 5'-diphospho)-2-C-methyl-D-erythritol <=> 2-C-Methyl-D-erythritol 2,4-cyclodiphosphate + CMP (R05637, EC 4.6.1.12). Catalysed by 2-C-methyl-D-erythritol 2,4-cyclodiphosphate synthase: ispF (ERWE_CDS_00990).
(6) 2-C-Methyl-D-erythritol 2,4-cyclodiphosphate <=> 1-Hydroxy-2-methyl-2-butenyl 4-diphosphate. 2-C-Methyl-D-erythritol 2,4-cyclodiphosphate + 2 Reduced ferredoxin <=> 1-Hydroxy-2-methyl-2-butenyl 4-diphosphate + H2O + 2 Oxidized ferredoxin (R08689, EC 1.17.7.1). Catalysed by (E)-4-hydroxy-3-methylbut-2-enyl-diphosphate synthase: ispG (ERWE_CDS_04950). Alternatively: 1-Hydroxy-2-methyl-2-butenyl 4-diphosphate + H2O + Oxidized flavodoxin <=> 2-C-Methyl-D-erythritol 2,4-cyclodiphosphate + Reduced flavodoxin (R10859, EC 1.17.7.3). Catalysed by (E)-4-hydroxy-3-methylbut-2-enyl-diphosphate synthase: ispG.
(7) 1-Hydroxy-2-methyl-2-butenyl 4-diphosphate <=> Isopentenyl diphosphate. 1-Hydroxy-2-methyl-2-butenyl 4-diphosphate + 2 Reduced ferredoxin + 2 H+ <=> Isopentenyl diphosphate + 2 Oxidized ferredoxin + H2O (R05884, EC 1.17.7.4). Catalysed by 4-hydroxy-3-methylbut-2-en-1-yl diphosphate reductase: ispH (ERWE_CDS_05430).
(8) Isopentenyl diphosphate <=> Dimethylallyl diphosphate. Reaction R01123. No gene is listed for this step.

Ubiquinone biosynthesis, prokaryotes, chorismate (+ polyprenyl-PP) => ubiquinol (module M00117, partly present):
(1) Chorismate <=> 4-Hydroxybenzoate. Reaction R01302. No gene is listed for this step.
(2) 4-Hydroxybenzoate + all-trans-Polyprenyl diphosphate <=> 4-Hydroxy-3-polyprenylbenzoate. all-trans-Polyprenyl diphosphate + 4-Hydroxybenzoate <=> 4-Hydroxy-3-polyprenylbenzoate + Diphosphate (R05000, EC 2.5.1.39). Catalysed by 4-hydroxybenzoate polyprenyltransferase: ubiA (ERWE_CDS_06080).
(3) 4-Hydroxy-3-polyprenylbenzoate <=> 2-Polyprenylphenol. Reaction R04985. No gene is listed for this step.
(4) 2-Polyprenylphenol <=> 2-Polyprenyl-6-hydroxyphenol. Reaction R08768. No gene is listed for this step.
(5) 2-Polyprenyl-6-hydroxyphenol <=> 2-Polyprenyl-6-methoxyphenol. 2-Polyprenyl-6-hydroxyphenol + S-Adenosyl-L-methionine <=> 2-Polyprenyl-6-methoxyphenol + S-Adenosyl-L-homocysteine (R08769, EC 2.1.1.222). Catalysed by 2-polyprenyl-6-hydroxyphenyl methylase / 3-demethylubiquinone-9 3-methyltransferase: ubiG (ERWE_CDS_04270).
(6) 2-Polyprenyl-6-methoxyphenol <=> 2-Methoxy-6-all-trans-polyprenyl-1,4-benzoquinol. 2-Polyprenyl-6-methoxyphenol + Oxygen <=> 2-Methoxy-6-all-trans-polyprenyl-1,4-benzoquinol + H2O (R12658, EC 1.14.13.-). Catalysed by 2-octaprenyl-6-methoxyphenol hydroxylase: ERWE_CDS_09530.
(7) 2-Methoxy-6-all-trans-polyprenyl-1,4-benzoquinol <=> 5-Methoxy-2-methyl-3-(all-trans-polyprenyl)benzene-1,4-diol. S-Adenosyl-L-methionine + 2-Methoxy-6-all-trans-polyprenyl-1,4-benzoquinol <=> S-Adenosyl-L-homocysteine + 5-Methoxy-2-methyl-3-(all-trans-polyprenyl)benzene-1,4-diol (R09737, EC 2.1.1.201). Catalysed by demethylmenaquinone methyltransferase / 2-methoxy-6-polyprenyl-1,4-benzoquinol methylase: ubiE (ERWE_CDS_08130).
(8) 5-Methoxy-2-methyl-3-(all-trans-polyprenyl)benzene-1,4-diol <=> 3-Demethylubiquinol. 5-Methoxy-2-methyl-3-(all-trans-polyprenyl)benzene-1,4-diol + Reduced acceptor + Oxygen <=> 3-Demethylubiquinol + Acceptor + H2O (R12067, EC 1.14.99.60). Catalysed by 3-demethoxyubiquinol 3-hydroxylase: coq7 (ERWE_CDS_02240).
(9) 3-Demethylubiquinol <=> Ubiquinol. S-Adenosyl-L-methionine + 3-Demethylubiquinol <=> S-Adenosyl-L-homocysteine + Ubiquinol (R12657, EC 2.1.1.64). Catalysed by 2-polyprenyl-6-hydroxyphenyl methylase / 3-demethylubiquinone-9 3-methyltransferase: ubiG.

Ornithine-ammonia cycle (module M00978, partly present):
(1) Ammonia <=> L-Glutamine. ATP + L-Glutamate + Ammonia <=> ADP + Orthophosphate + L-Glutamine (R00253, EC 6.3.1.2). Catalysed by glutamine synthetase: glnA (ERWE_CDS_00520), ERWE_CDS_01440.
(2) L-Glutamine <=> Carbamoyl phosphate. 2 ATP + L-Glutamine + HCO3- + H2O <=> 2 ADP + Orthophosphate + L-Glutamate + Carbamoyl phosphate (R00575, EC 6.3.5.5). Catalysed by carbamoyl-phosphate synthase large subunit: carB (ERWE_CDS_06620); carbamoyl-phosphate synthase small subunit: carA (ERWE_CDS_05420).
(3) Carbamoyl phosphate <=> L-Citrulline. Carbamoyl phosphate + L-Ornithine <=> Orthophosphate + L-Citrulline (R01398, EC 2.1.3.3). Catalysed by ornithine carbamoyltransferase: argF (ERWE_CDS_00410).
(4) L-Citrulline <=> N-(L-Arginino)succinate. ATP + L-Citrulline + L-Aspartate <=> AMP + Diphosphate + N-(L-Arginino)succinate (R01954, EC 6.3.4.5). Catalysed by argininosuccinate synthase: argG (ERWE_CDS_03890).
(5) N-(L-Arginino)succinate <=> L-Arginine. N-(L-Arginino)succinate <=> Fumarate + L-Arginine (R01086, EC 4.3.2.1). Catalysed by argininosuccinate lyase: argH (ERWE_CDS_01820).
(6) L-Arginine <=> CO2 + Ammonia. Reaction R13308. No gene is listed for this step.

Glyoxylate cycle (module M00012, partly present):
(1) Acetyl-CoA + Oxaloacetate <=> Citrate. Citrate + CoA <=> Acetyl-CoA + H2O + Oxaloacetate (R00351, EC 2.3.3.1). Catalysed by citrate synthase: gltA (ERWE_CDS_00690).
(2) Citrate <=> cis-Aconitate. Citrate <=> cis-Aconitate + H2O (R01325, EC 4.2.1.3). Catalysed by aconitate hydratase: acnA (ERWE_CDS_08380).
(3) cis-Aconitate <=> Isocitrate. Isocitrate <=> cis-Aconitate + H2O (R01900, EC 4.2.1.3). Catalysed by aconitate hydratase: acnA.
(4) Isocitrate <=> Glyoxylate. Reaction R00479. No gene is listed for this step.
(5) Acetyl-CoA + Glyoxylate => (S)-Malate. Reaction R00472 or R00473 then R10612. No gene is listed for this step.
(6) (S)-Malate <=> Oxaloacetate. (S)-Malate + NAD+ <=> Oxaloacetate + NADH + H+ (R00342, EC 1.1.1.37). Catalysed by malate dehydrogenase: mdh (ERWE_CDS_04240).

C10-C20 isoprenoid biosynthesis, bacteria (module M00364, partly present):
(1) Dimethylallyl diphosphate + Isopentenyl diphosphate <=> Geranyl diphosphate. Dimethylallyl diphosphate + Isopentenyl diphosphate <=> Diphosphate + Geranyl diphosphate (R01658, EC 2.5.1.1). Catalysed by farnesyl diphosphate synthase: ispA (ERWE_CDS_05930).
(2) Geranyl diphosphate + Isopentenyl diphosphate <=> trans,trans-Farnesyl diphosphate. Geranyl diphosphate + Isopentenyl diphosphate <=> Diphosphate + trans,trans-Farnesyl diphosphate (R02003, EC 2.5.1.10). Catalysed by farnesyl diphosphate synthase: ispA.
(3) trans,trans-Farnesyl diphosphate + Isopentenyl diphosphate <=> Geranylgeranyl diphosphate. Reaction R02061. No gene is listed for this step.

Further reactions:
  2-Phosphoglycolate <=> Glycolate. 2-Phosphoglycolate + H2O <=> Glycolate + Orthophosphate (R01334, EC 3.1.3.18). Catalysed by phosphoglycolate phosphatase: gpH (ERWE_CDS_07000).
  Glycine <=> L-Serine. 5,10-Methylenetetrahydrofolate + Glycine + H2O <=> Tetrahydrofolate + L-Serine (R00945, EC 2.1.2.1). Catalysed by glycine hydroxymethyltransferase: glyA (ERWE_CDS_07190).
  Glycine <=> Ammonia. Glycine + Tetrahydrofolate + NAD+ <=> 5,10-Methylenetetrahydrofolate + Ammonia + CO2 + NADH + H+ (R01221, EC 1.4.1.27). Catalysed by dihydrolipoyl dehydrogenase: lpd (ERWE_CDS_01380), lpd (ERWE_CDS_05380).
  Demethylmenaquinol <=> Menaquinol. Demethylmenaquinol + S-Adenosyl-L-methionine <=> Menaquinol + S-Adenosyl-L-homocysteine (R09736, EC 2.1.1.163). Catalysed by demethylmenaquinone methyltransferase / 2-methoxy-6-polyprenyl-1,4-benzoquinol methylase: ubiE.
  Glycine <=> 5-Aminolevulinate. Succinyl-CoA + Glycine <=> 5-Aminolevulinate + CoA + CO2 (R00830, EC 2.3.1.37). Catalysed by 5-aminolevulinate synthase: hemA (ERWE_CDS_00540).
  Anthraniloyl-CoA <=> 2-Methylquinolin-4-ol. Anthraniloyl-CoA + 2 Malonyl-CoA <=> 2-Methylquinolin-4-ol + 3 CO2 + 3 CoA (R12049, EC 2.3.1.-). Catalysed by acyl carrier protein: acpP (ERWE_CDS_02180).
  L-Methionine <=> S-Adenosyl-L-methionine. Orthophosphate + Diphosphate + S-Adenosyl-L-methionine <=> ATP + L-Methionine + H2O (R00177, EC 2.5.1.6). Catalysed by S-adenosylmethionine synthetase: metK (ERWE_CDS_09520).
  Shikimate 3-phosphate <=> 5-O-(1-Carboxyvinyl)-3-phosphoshikimate. Phosphoenolpyruvate + Shikimate 3-phosphate <=> Orthophosphate + 5-O-(1-Carboxyvinyl)-3-phosphoshikimate (R03460, EC 2.5.1.19). Catalysed by 3-phosphoshikimate 1-carboxyvinyltransferase: aroA (ERWE_CDS_01880).
  Phenylpyruvate <=> L-Phenylalanine. L-Phenylalanine + 2-Oxoglutarate <=> Phenylpyruvate + L-Glutamate (R00694, EC 2.6.1.1). Catalysed by aspartate aminotransferase: aatA (ERWE_CDS_03560).
  L-Glutamate + L-Cysteine => gamma-L-Glutamyl-L-cysteine. ATP + L-Glutamate + L-Cysteine <=> ADP + Orthophosphate + gamma-L-Glutamyl-L-cysteine (R00894, EC 6.3.2.2). Catalysed by glutamate---cysteine ligase: ERWE_CDS_00700.
  trans,trans-Farnesyl diphosphate <=> all-trans-Octaprenyl diphosphate. trans,trans-Farnesyl diphosphate + 5 Isopentenyl diphosphate <=> all-trans-Octaprenyl diphosphate + 5 Diphosphate (R09248, EC 2.5.1.90). Catalysed by octaprenyl-diphosphate synthase: ispB (ERWE_CDS_00510).
  Acyl-carrier protein + Malonyl-CoA <=> Malonyl-[acyl-carrier protein]. Malonyl-CoA + Acyl-carrier protein <=> CoA + Malonyl-[acyl-carrier protein] (R01626, EC 2.3.1.39). Catalysed by [acyl-carrier-protein] S-malonyltransferase: fabD (ERWE_CDS_07870).
  Malonyl-CoA <=> Dodecanoyl-[acyl-carrier protein]. Malonyl-CoA + Acetyl-CoA <=> Dodecanoyl-[acyl-carrier protein] (R11671). Catalysed by 3-oxoacyl-[acyl-carrier protein] reductase: fabG (ERWE_CDS_03960); enoyl-[acyl-carrier protein] reductase I: fabI (ERWE_CDS_02920); [acyl-carrier-protein] S-malonyltransferase: fabD.
  L-Aspartate <=> Oxaloacetate. L-Aspartate + 2-Oxoglutarate <=> Oxaloacetate + L-Glutamate (R00355, EC 2.6.1.1). Catalysed by aspartate aminotransferase: aatA.
  Glycerone phosphate <=> sn-Glycerol 1-phosphate. sn-Glycerol 1-phosphate + NAD+ <=> Glycerone phosphate + NADH + H+ (R05679, EC 1.1.1.261). Catalysed by glycerol-1-phosphate dehydrogenase [NAD(P)+]: egsA (ERWE_CDS_08850).
  Glycerone phosphate <=> sn-Glycerol 1-phosphate. sn-Glycerol 1-phosphate + NADP+ <=> Glycerone phosphate + NADPH + H+ (R05680, EC 1.1.1.261). Catalysed by glycerol-1-phosphate dehydrogenase [NAD(P)+]: egsA.
  Pyruvate <=> Acetyl-CoA. Pyruvate + CoA + NAD+ <=> Acetyl-CoA + CO2 + NADH + H+ (R00209, EC 1.2.1.104). Catalysed by pyruvate dehydrogenase E1 component subunit alpha: pdhA (ERWE_CDS_07920); pyruvate dehydrogenase E1 component subunit beta: pdhB (ERWE_CDS_00950); dihydrolipoyl dehydrogenase: lpd; pyruvate dehydrogenase E2 component (dihydrolipoyllysine-residue acetyltransferase): pdhC (ERWE_CDS_00610).
  L-Tyrosine <=> 3-(4-Hydroxyphenyl)pyruvate. L-Tyrosine + 2-Oxoglutarate <=> 3-(4-Hydroxyphenyl)pyruvate + L-Glutamate (R00734, EC 2.6.1.1). Catalysed by aspartate aminotransferase: aatA.
  Dimethylallyl diphosphate <=> tRNA containing 6-isopentenyladenosine. Dimethylallyl diphosphate + tRNA adenine <=> Diphosphate + tRNA containing 6-isopentenyladenosine (R01122, EC 2.5.1.75). Catalysed by tRNA dimethylallyltransferase: miaA (ERWE_CDS_04560).
  Dimethylallyl diphosphate <=> 1-Hydroxy-2-methyl-2-butenyl 4-diphosphate. Dimethylallyl diphosphate + 2 Oxidized ferredoxin + H2O <=> 1-Hydroxy-2-methyl-2-butenyl 4-diphosphate + 2 Reduced ferredoxin + 2 H+ (R08210, EC 1.17.7.4). Catalysed by 4-hydroxy-3-methylbut-2-en-1-yl diphosphate reductase: ispH.
  2-Oxoglutarate <=> Succinyl-CoA. 2-Oxoglutarate + CoA + NAD+ <=> Succinyl-CoA + CO2 + NADH + H+ (R08549, EC 1.2.1.105). Catalysed by 2-oxoglutarate dehydrogenase E1 component: sucA (ERWE_CDS_02690); dihydrolipoyl dehydrogenase: lpd; 2-oxoglutarate dehydrogenase E2 component (dihydrolipoamide succinyltransferase): sucB (ERWE_CDS_08690).
  L-Glutamate <=> N-Acetyl-L-glutamate. Acetyl-CoA + L-Glutamate <=> CoA + N-Acetyl-L-glutamate (R00259, EC 2.3.1.1). Catalysed by glutamate N-acetyltransferase / amino-acid N-acetyltransferase: argJ (ERWE_CDS_03920).
  N-Acetyl-L-glutamate <=> N-Acetyl-L-glutamate 5-phosphate. ATP + N-Acetyl-L-glutamate <=> ADP + N-Acetyl-L-glutamate 5-phosphate (R02649, EC 2.7.2.8). Catalysed by acetylglutamate kinase: argB (ERWE_CDS_04700).
  Uroporphyrinogen I <=> Coproporphyrinogen I. Uroporphyrinogen I <=> Coproporphyrinogen I + 4 CO2 (R04972, EC 4.1.1.37). Catalysed by uroporphyrinogen decarboxylase: hemE.
  Heme <=> Heme O. Heme + H2O + trans,trans-Farnesyl diphosphate <=> Heme O + Diphosphate (R07411, EC 2.5.1.141). Catalysed by heme o synthase: ctaB (ERWE_CDS_08190).
  Heme O <=> Heme A. Heme O + H2O + 2 Acceptor <=> Heme A + 2 Reduced acceptor (R07412, EC 1.17.99.9). Catalysed by heme a synthase: coxW (ERWE_CDS_07390).
  3-Phospho-D-glycerate <=> 3-Phospho-D-glyceroyl phosphate. ATP + 3-Phospho-D-glycerate <=> ADP + 3-Phospho-D-glyceroyl phosphate (R01512, EC 2.7.2.3). Catalysed by phosphoglycerate kinase: pgk (ERWE_CDS_00230).
  2-Phospho-D-glycerate <=> Phosphoenolpyruvate. 2-Phospho-D-glycerate <=> Phosphoenolpyruvate + H2O (R00658, EC 4.2.1.11). Catalysed by enolase 1/2/3: eno (ERWE_CDS_05060).
  2-Phospho-D-glycerate <=> 3-Phospho-D-glycerate (R01518, EC 5.4.2.12). Catalysed by 2,3-bisphosphoglycerate-independent phosphoglycerate mutase: gmpI (ERWE_CDS_05400).
  Ammonia <=> L-Glutamine. L-Glutamine + H2O <=> L-Glutamate + Ammonia (R00256, EC 3.5.1.2, 6.3.5.5). Catalysed by carbamoyl-phosphate synthase large subunit: carB; carbamoyl-phosphate synthase small subunit: carA; phosphoribosylformylglycinamidine synthase subunit PurQ / glutaminase: purQ (ERWE_CDS_06760).
  L-Proline <=> (S)-1-Pyrroline-5-carboxylate. L-Proline + NAD+ <=> (S)-1-Pyrroline-5-carboxylate + NADH + H+ (R01248, EC 1.5.1.2). Catalysed by pyrroline-5-carboxylate reductase: proC (ERWE_CDS_09480).
  L-Proline <=> (S)-1-Pyrroline-5-carboxylate. L-Proline + NADP+ <=> (S)-1-Pyrroline-5-carboxylate + NADPH + H+ (R01251, EC 1.5.1.2). Catalysed by pyrroline-5-carboxylate reductase: proC.
  L-Proline <=> (S)-1-Pyrroline-5-carboxylate. L-Proline + Quinone <=> (S)-1-Pyrroline-5-carboxylate + Hydroquinone (R01253, EC 1.5.5.2). Catalysed by RHH-type transcriptional regulator, proline utilization regulon repressor / proline dehydrogenase / delta 1-pyrroline-5-carboxylate dehydrogenase: putA (ERWE_CDS_03970).
  CDP-diacylglycerol <=> Phosphatidylserine. CDP-diacylglycerol + L-Serine <=> CMP + Phosphatidylserine (R01800, EC 2.7.8.8). Catalysed by CDP-diacylglycerol---serine O-phosphatidyltransferase: pssA (ERWE_CDS_03210).
  Phosphatidylserine <=> Phosphatidylethanolamine. Phosphatidylserine <=> Phosphatidylethanolamine + CO2 (R02055, EC 4.1.1.65). Catalysed by phosphatidylserine decarboxylase: psd (ERWE_CDS_03220).
  Phosphatidate <=> CDP-diacylglycerol. CTP + Phosphatidate <=> Diphosphate + CDP-diacylglycerol (R01799, EC 2.7.7.41). Catalysed by phosphatidate cytidylyltransferase: cdsA (ERWE_CDS_07600).
  Phosphatidate <=> 1-Acyl-sn-glycerol 3-phosphate. Phosphatidate + CoA <=> 1-Acyl-sn-glycerol 3-phosphate + Acyl-CoA (R02241, EC 2.3.1.51). Catalysed by 1-acyl-sn-glycerol-3-phosphate acyltransferase: plsC (ERWE_CDS_00460).
  ADP <=> ATP. ATP + NDP <=> ADP + Nucleoside triphosphate (R00331, EC 2.7.4.6). Catalysed by nucleoside-diphosphate kinase: ndk (ERWE_CDS_09080).
  N-Acetyl-L-glutamate 5-semialdehyde <=> N-Acetyl-L-glutamate 5-phosphate. N-Acetyl-L-glutamate 5-semialdehyde + Orthophosphate + NADP+ <=> N-Acetyl-L-glutamate 5-phosphate + NADPH + H+ (R03443, EC 1.2.1.38). Catalysed by N-acetyl-gamma-glutamyl-phosphate reductase: argC (ERWE_CDS_08280).
  sn-Glycerol 3-phosphate <=> Glycerone phosphate. sn-Glycerol 3-phosphate + NAD+ <=> Glycerone phosphate + NADH + H+ (R00842, EC 1.1.1.94). Catalysed by glycerol-3-phosphate dehydrogenase (NAD(P)+): gpsA (ERWE_CDS_06920).
  sn-Glycerol 3-phosphate <=> Glycerone phosphate. sn-Glycerol 3-phosphate + NADP+ <=> Glycerone phosphate + NADPH + H+ (R00844, EC 1.1.1.94). Catalysed by glycerol-3-phosphate dehydrogenase (NAD(P)+): gpsA.
  sn-Glycerol 3-phosphate <=> 1-Acyl-sn-glycerol 3-phosphate. Acyl phosphate + sn-Glycerol 3-phosphate <=> 1-Acyl-sn-glycerol 3-phosphate + Orthophosphate (R12241, EC 2.3.1.275). Catalysed by acyl phosphate:glycerol-3-phosphate acyltransferase: ERWE_CDS_00020.
  D-Ribulose 5-phosphate <=> D-Xylulose 5-phosphate (R01529, EC 5.1.3.1). Catalysed by ribulose-phosphate 3-epimerase: rpe (ERWE_CDS_00470).
  2-Polyprenyl-6-methoxyphenol <=> 2-Polyprenyl-6-methoxy-1,4-benzoquinone. 2-Polyprenyl-6-methoxyphenol + Oxygen <=> 2-Polyprenyl-6-methoxy-1,4-benzoquinone + H2O (R08773, EC 1.14.13.-). Catalysed by 2-octaprenyl-6-methoxyphenol hydroxylase: ERWE_CDS_09530.
  2-Polyprenyl-6-methoxy-1,4-benzoquinone <=> 2-Polyprenyl-3-methyl-6-methoxy-1,4-benzoquinone. 2-Polyprenyl-6-methoxy-1,4-benzoquinone + S-Adenosyl-L-methionine <=> 2-Polyprenyl-3-methyl-6-methoxy-1,4-benzoquinone + S-Adenosyl-L-homocysteine (R08774). Catalysed by demethylmenaquinone methyltransferase / 2-methoxy-6-polyprenyl-1,4-benzoquinol methylase: ubiE.
  2-Polyprenyl-3-methyl-6-methoxy-1,4-benzoquinone <=> 2-Polyprenyl-3-methyl-5-hydroxy-6-methoxy-1,4-benzoquinone. 2-Polyprenyl-3-methyl-6-methoxy-1,4-benzoquinone + Reduced acceptor + Oxygen <=> 2-Polyprenyl-3-methyl-5-hydroxy-6-methoxy-1,4-benzoquinone + Acceptor + H2O (R08775, EC 1.14.13.-). Catalysed by 3-demethoxyubiquinol 3-hydroxylase: coq7.
  D-Fructose 1,6-bisphosphate <=> Glycerone phosphate + D-Glyceraldehyde 3-phosphate (R01068, EC 4.1.2.13). Catalysed by fructose-bisphosphate aldolase, class I: fbaB (ERWE_CDS_00590).
  D-Glyceraldehyde 3-phosphate <=> Glycerone phosphate (R01015, EC 5.3.1.1). Catalysed by triosephosphate isomerase (TIM): tpiA (ERWE_CDS_04170).
  D-Glyceraldehyde 3-phosphate <=> 3-Phospho-D-glyceroyl phosphate. D-Glyceraldehyde 3-phosphate + Orthophosphate + NAD+ <=> 3-Phospho-D-glyceroyl phosphate + NADH + H+ (R01061, EC 1.2.1.12). Catalysed by glyceraldehyde 3-phosphate dehydrogenase (phosphorylating): gap (ERWE_CDS_09460).
  D-Glyceraldehyde 3-phosphate + D-Fructose 6-phosphate <=> D-Erythrose 4-phosphate + D-Xylulose 5-phosphate. D-Fructose 6-phosphate + D-Glyceraldehyde 3-phosphate <=> D-Erythrose 4-phosphate + D-Xylulose 5-phosphate (R01067, EC 2.2.1.1). Catalysed by transketolase: tktA (ERWE_CDS_05870).
  D-Glyceraldehyde 3-phosphate + Sedoheptulose 7-phosphate <=> D-Xylulose 5-phosphate + D-Ribose 5-phosphate. Sedoheptulose 7-phosphate + D-Glyceraldehyde 3-phosphate <=> D-Ribose 5-phosphate + D-Xylulose 5-phosphate (R01641, EC 2.2.1.1). Catalysed by transketolase: tktA.
  D-Ribose 5-phosphate <=> 5-Phospho-alpha-D-ribose 1-diphosphate. ATP + D-Ribose 5-phosphate <=> AMP + 5-Phospho-alpha-D-ribose 1-diphosphate (R01049, EC 2.7.6.1). Catalysed by ribose-phosphate pyrophosphokinase: prs (ERWE_CDS_08360).
  D-Ribose 5-phosphate <=> D-Ribulose 5-phosphate (R01056, EC 5.3.1.6). Catalysed by ribose 5-phosphate isomerase B: rpiB (ERWE_CDS_04260).
  D-Glyceraldehyde 3-phosphate + Sedoheptulose 7-phosphate <=> D-Erythrose 4-phosphate + D-Fructose 6-phosphate. Sedoheptulose 7-phosphate + D-Glyceraldehyde 3-phosphate <=> D-Erythrose 4-phosphate + D-Fructose 6-phosphate (R08575, EC 2.2.1.2). Catalysed by transaldolase: tal (ERWE_CDS_04790).
  D-Fructose 6-phosphate <=> D-Fructose 1,6-bisphosphate. D-Fructose 1,6-bisphosphate + H2O <=> D-Fructose 6-phosphate + Orthophosphate (R00762, EC 3.1.3.11). Catalysed by fructose-1,6-bisphosphatase II: ERWE_CDS_06780.
  2-Oxoadipate <=> Glutaryl-CoA. 2-Oxoadipate + CoA + NAD+ <=> Glutaryl-CoA + CO2 + NADH + H+ (R01933, EC 1.2.1.-). Catalysed by dihydrolipoyl dehydrogenase: lpd; 2-oxoglutarate dehydrogenase E2 component (dihydrolipoamide succinyltransferase): sucB.
  Propanoyl-CoA <=> (S)-Methylmalonyl-CoA. ATP + Propanoyl-CoA + HCO3- <=> ADP + Orthophosphate + (S)-Methylmalonyl-CoA (R01859, EC 6.4.1.3). Catalysed by propionyl-CoA carboxylase alpha subunit: pccA (ERWE_CDS_05580); propionyl-CoA carboxylase beta subunit: pccB (ERWE_CDS_04670).
  Isocitrate <=> Oxalosuccinate. Isocitrate + NADP+ <=> Oxalosuccinate + NADPH + H+ (R01899, EC 1.1.1.42). Catalysed by isocitrate dehydrogenase: icd (ERWE_CDS_09040).
  Oxalosuccinate <=> 2-Oxoglutarate. Oxalosuccinate <=> 2-Oxoglutarate + CO2 (R00268, EC 1.1.1.42). Catalysed by isocitrate dehydrogenase: icd.
  (S)-Malate <=> Fumarate. (S)-Malate <=> Fumarate + H2O (R01082, EC 4.2.1.2). Catalysed by fumarate hydratase, class II: fumC (ERWE_CDS_06640).
  1D-myo-Inositol 3-phosphate <=> myo-Inositol. 1D-myo-Inositol 3-phosphate + H2O <=> myo-Inositol + Orthophosphate (R01187, EC 3.1.3.25). Catalysed by myo-inositol-1(or 4)-monophosphatase: suhB (ERWE_CDS_03250).
  Succinate <=> Succinyl-CoA. ATP + Succinate + CoA <=> ADP + Orthophosphate + Succinyl-CoA (R00405, EC 6.2.1.5). Catalysed by succinyl-CoA synthetase alpha subunit: sucD (ERWE_CDS_01470); succinyl-CoA synthetase beta subunit: sucC (ERWE_CDS_01480).
  Succinate <=> Fumarate. Quinone + Succinate <=> Hydroquinone + Fumarate (R02164, EC 1.3.5.1). Catalysed by succinate dehydrogenase flavoprotein subunit: sdhA (ERWE_CDS_07160); succinate dehydrogenase iron-sulfur subunit: sdhB (ERWE_CDS_07150); succinate dehydrogenase cytochrome b subunit: sdhC (ERWE_CDS_01890); succinate dehydrogenase membrane anchor subunit: sdhD (ERWE_CDS_01900).
  Fe-coproporphyrin III <=> Coproporphyrin III. Fe-coproporphyrin III + 2 H+ <=> Coproporphyrin III + Fe2+ (R11329, EC 4.99.1.9). Catalysed by protoporphyrin/coproporphyrin ferrochelatase: hemH.
  Aminofructose 6-phosphate <=> Iminoerythrose 4-phosphate. Aminofructose 6-phosphate + D-Ribose 5-phosphate <=> Iminoerythrose 4-phosphate + Sedoheptulose 7-phosphate (R06590, EC 2.2.1.1). Catalysed by transketolase: tktA.
  AMP <=> ADP. ATP + AMP <=> 2 ADP (R00127, EC 2.7.4.3). Catalysed by adenylate kinase: adk (ERWE_CDS_06180).
  IMP <=> 1-(5'-Phosphoribosyl)-5-formamido-4-imidazolecarboxamide. IMP + H2O <=> 1-(5'-Phosphoribosyl)-5-formamido-4-imidazolecarboxamide (R01127, EC 3.5.4.10). Catalysed by phosphoribosylaminoimidazolecarboxamide formyltransferase / IMP cyclohydrolase: purH (ERWE_CDS_08780).
  IMP <=> Xanthosine 5'-phosphate. IMP + NAD+ + H2O <=> Xanthosine 5'-phosphate + NADH + H+ (R01130, EC 1.1.1.205). Catalysed by IMP dehydrogenase: guaB (ERWE_CDS_07900).
  Xanthosine 5'-phosphate <=> Xanthosine. Xanthosine 5'-phosphate + H2O <=> Xanthosine + Orthophosphate (R02719, EC 3.1.3.5). Catalysed by 5'/3'-nucleotidase: surE (ERWE_CDS_03100).
  5-Phosphoribosylamine <=> 5-Phospho-alpha-D-ribose 1-diphosphate. 5-Phosphoribosylamine + Diphosphate + L-Glutamate <=> L-Glutamine + 5-Phospho-alpha-D-ribose 1-diphosphate + H2O (R01072, EC 2.4.2.14). Catalysed by amidophosphoribosyltransferase: purF (ERWE_CDS_00860).
  Apo-[acyl-carrier protein] <=> Acyl-carrier protein. CoA + Apo-[acyl-carrier protein] <=> Adenosine 3',5'-bisphosphate + Acyl-carrier protein (R01625, EC 2.7.8.7). Catalysed by holo-[acyl-carrier protein] synthase: acpS (ERWE_CDS_03500).
  N-Acetylornithine <=> N-Acetyl-L-glutamate 5-semialdehyde. N-Acetylornithine + 2-Oxoglutarate <=> N-Acetyl-L-glutamate 5-semialdehyde + L-Glutamate (R02283, EC 2.6.1.11). Catalysed by acetylornithine/N-succinyldiaminopimelate aminotransferase: argD (ERWE_CDS_02130).
  5-Phosphoribosylamine <=> 5'-Phosphoribosylglycinamide. ATP + 5-Phosphoribosylamine + Glycine <=> ADP + Orthophosphate + 5'-Phosphoribosylglycinamide (R04144, EC 6.3.4.13). Catalysed by phosphoribosylamine---glycine ligase: purD (ERWE_CDS_08210).
  5'-Phosphoribosylglycinamide <=> 5'-Phosphoribosyl-N-formylglycinamide. 10-Formyltetrahydrofolate + 5'-Phosphoribosylglycinamide <=> Tetrahydrofolate + 5'-Phosphoribosyl-N-formylglycinamide (R04325, EC 2.1.2.2). Catalysed by phosphoribosylglycinamide formyltransferase 1: purN (ERWE_CDS_06680).
  5'-Phosphoribosyl-N-formylglycinamide <=> 2-(Formamido)-N1-(5'-phosphoribosyl)acetamidine. ATP + 5'-Phosphoribosyl-N-formylglycinamide + L-Glutamine + H2O <=> ADP + Orthophosphate + 2-(Formamido)-N1-(5'-phosphoribosyl)acetamidine + L-Glutamate (R04463, EC 6.3.5.3). Catalysed by phosphoribosylformylglycinamidine synthase subunit PurQ / glutaminase: purQ; phosphoribosylformylglycinamidine synthase subunit PurSL: purL (ERWE_CDS_06830).
  2-(Formamido)-N1-(5'-phosphoribosyl)acetamidine <=> Aminoimidazole ribotide. ATP + 2-(Formamido)-N1-(5'-phosphoribosyl)acetamidine <=> ADP + Orthophosphate + Aminoimidazole ribotide (R04208, EC 6.3.3.1). Catalysed by phosphoribosylformylglycinamidine cyclo-ligase: purM (ERWE_CDS_06900).
  Aminoimidazole ribotide <=> 5-Carboxyamino-1-(5-phospho-D-ribosyl)imidazole. ATP + Aminoimidazole ribotide + HCO3- <=> ADP + Orthophosphate + 5-Carboxyamino-1-(5-phospho-D-ribosyl)imidazole (R07404, EC 6.3.4.18). Catalysed by 5-(carboxyamino)imidazole ribonucleotide synthase: purK (ERWE_CDS_08400).
  5-Carboxyamino-1-(5-phospho-D-ribosyl)imidazole <=> 1-(5-Phospho-D-ribosyl)-5-amino-4-imidazolecarboxylate (R07405, EC 5.4.99.18). Catalysed by 5-(carboxyamino)imidazole ribonucleotide mutase: purE (ERWE_CDS_01030).
  1-(5-Phospho-D-ribosyl)-5-amino-4-imidazolecarboxylate <=> 1-(5'-Phosphoribosyl)-5-amino-4-(N-succinocarboxamide)-imidazole. ATP + 1-(5-Phospho-D-ribosyl)-5-amino-4-imidazolecarboxylate + L-Aspartate <=> ADP + Orthophosphate + 1-(5'-Phosphoribosyl)-5-amino-4-(N-succinocarboxamide)-imidazole (R04591, EC 6.3.2.6). Catalysed by phosphoribosylaminoimidazole-succinocarboxamide synthase: purC (ERWE_CDS_07350).
  1-(5'-Phosphoribosyl)-5-amino-4-(N-succinocarboxamide)-imidazole <=> 1-(5'-Phosphoribosyl)-5-amino-4-imidazolecarboxamide. 1-(5'-Phosphoribosyl)-5-amino-4-(N-succinocarboxamide)-imidazole <=> Fumarate + 1-(5'-Phosphoribosyl)-5-amino-4-imidazolecarboxamide (R04559, EC 4.3.2.2). Catalysed by adenylosuccinate lyase: purB (ERWE_CDS_02500).
  1-(5'-Phosphoribosyl)-5-amino-4-imidazolecarboxamide <=> 1-(5'-Phosphoribosyl)-5-formamido-4-imidazolecarboxamide. 10-Formyltetrahydrofolate + 1-(5'-Phosphoribosyl)-5-amino-4-imidazolecarboxamide <=> Tetrahydrofolate + 1-(5'-Phosphoribosyl)-5-formamido-4-imidazolecarboxamide (R04560, EC 2.1.2.3). Catalysed by phosphoribosylaminoimidazolecarboxamide formyltransferase / IMP cyclohydrolase: purH.
  2-Octaprenyl-6-methoxy-1,4-benzoquinone <=> 2-Octaprenyl-3-methyl-6-methoxy-1,4-benzoquinone. 2-Octaprenyl-6-methoxy-1,4-benzoquinone + S-Adenosyl-L-methionine <=> 2-Octaprenyl-3-methyl-6-methoxy-1,4-benzoquinone + S-Adenosyl-L-homocysteine (R04990). Catalysed by demethylmenaquinone methyltransferase / 2-methoxy-6-polyprenyl-1,4-benzoquinol methylase: ubiE.
  2-Octaprenyl-3-methyl-5-hydroxy-6-methoxy-1,4-benzoquinone <=> Ubiquinone-8. 2-Octaprenyl-3-methyl-5-hydroxy-6-methoxy-1,4-benzoquinone + S-Adenosyl-L-methionine <=> Ubiquinone-8 + S-Adenosyl-L-homocysteine (R05614, EC 2.1.1.64). Catalysed by 2-polyprenyl-6-hydroxyphenyl methylase / 3-demethylubiquinone-9 3-methyltransferase: ubiG.
  Enzyme N6-(dihydrolipoyl)lysine + NAD+ <=> Enzyme N6-(lipoyl)lysine + NADH + H+ (R07618, EC 1.8.1.4). Catalysed by dihydrolipoyl dehydrogenase: lpd.

Other genes on the map:
  ppdK (ERWE_CDS_07020): Pyruvate,phosphate dikinase [K01006; EC 2.7.9.1]
  plsX (ERWE_CDS_06020): Fatty acid/phospholipid synthesis protein plsX [K03621; EC 2.3.1.274]

Related pathways:
  Glycolysis / Gluconeogenesis; Citrate cycle (TCA cycle); Pentose phosphate pathway; Ubiquinone and other terpenoid-quinone biosynthesis; Arginine biosynthesis; Purine metabolism; Alanine, aspartate and glutamate metabolism; Glycine, serine and threonine metabolism; Monobactam biosynthesis; Cysteine and methionine metabolism; Valine, leucine and isoleucine degradation; Lysine biosynthesis; Phenylalanine, tyrosine and tryptophan biosynthesis; Glycerophospholipid metabolism; Glyoxylate and dicarboxylate metabolism; Butanoate metabolism; Riboflavin metabolism; Pantothenate and CoA biosynthesis; Porphyrin metabolism; Terpenoid backbone biosynthesis
